Cardiolipin Biosynthesis CL(12:0/14:1(11Z)/20:1(11Z)/22:0) (SMP0005742, PW006540)

Organism: Saccharomyces cerevisiae
Category: Metabolite Pathway / Metabolic

Description
The biosynthesis of cardiolipin (CL) begins in the endoplasmic reticulum. Glycerone phosphate interacts with an NADPH resulting in the release of NADP and glycerol 3-phosphate. Glycerol 3-phosphate reacts with glycerol-3-phosphate O-acyltransferase resulting in the release of 1-acyl-sn-glycerol 3-phosphate (lysophosphatidic acid or LysoPA). The resulting compound reacts with an acyl-CoA via lysophosphatidate acyltransferase, resulting in the release of a phosphatidic acid (PA or 1,2-diacyl-sn-glycerol 3-phosphate). Phosphatidic acid is transported to the mitochondrial outer membrane. Once in, it gets transported into the mitochondrial inner membrane. The phosphatidic acid reacts with cytidine triphosphate through a phosphatidate cytidyltransferase resulting in the release of a CDP-diacylglycerol (CDP-DG). The resulting compound reacts with a glycerol 3-phosphate through a CDP-diacylglycerol-glycerol-3-phosphate 3-phosphatidyltransferase resulting in the release of cytidine monophosphate and phosphatidylglycerophosphate (PGP). PGP reacts with phosphatidylglycerophosphatase GEP4 resulting in the release of phosphatidylglycerol (PG). PG reacts with a CDP-DG through a cardiolipin synthase resulting in the release of CL and cytidine monophosphate. Cardiolipin remodelling begins with the removal of an acyl chain to form 1-monolysocardiolipin (1-MLCL) via the lipase Cld1p. This is followed by the enzyme Taz1p transferring an acyl chain from a phospholipid (e.g. phosphatidylcholine) to reform cardiolipin.

Steps
1. Hydrogen Ion + Glycerone phosphate + NADPH => NADP + Glycerol 3-phosphate
2. (2E)-Hexadecenoyl-CoA + Glycerol 3-phosphate => Coenzyme A + 1-palmitoylglycerol 3-phosphate; catalyst: Glycerol-3-phosphate O-acyltransferase (GPT2, SCT1)
3. Palmityl-CoA + 1-palmitoylglycerol 3-phosphate => Coenzyme A + PA(12:0/14:1(11Z)); catalyst: oleoyl-CoA: lysophosphatidate acyltransferase (LOA1, ALE1, TGL4, SLC1, TGL5)
4. Transport: PA(12:0/14:1(11Z)) [Endoplasmic Reticulum] => PA(12:0/14:1(11Z)) [Mitochondrial Outer Membrane]; transporter: ERMES COMPLEX (MMM1, MDM12, MDM10, MDM34)
5. Transport: PA(12:0/14:1(11Z)) [Mitochondrial Outer Membrane] => PA(12:0/14:1(11Z)) [Inner Membrane]; transporter: Ups1/Mdm35p heterodimer (UPS1, MDM35)
6. PA(12:0/14:1(11Z)) + Cytidine triphosphate + Hydrogen Ion => CDP-DG(12:0/14:1(11Z)) + Pyrophosphate; catalyst: Phosphatidate cytidylyltransferase (CDS1, TAM41); EC 2.7.7.41
7. CDP-DG(12:0/14:1(11Z)) + Glycerol 3-phosphate => Cytidine monophosphate + PGP(16:0/16:0) + Hydrogen Ion; catalyst: CDP-diacylglycerol--glycerol-3-phosphate 3-phosphatidyltransferase (PGS1); EC 2.7.8.5
8. Water + PGP(16:0/16:0) => PG(16:0/16:0) + Phosphate; catalyst: Phosphatidylglycerophosphatase GEP4, mitochondrial (GEP4); EC 3.1.3.27
9. PG(16:0/16:0) + CDP-DG(20:1(11Z)/22:0) => Cytidine monophosphate + Hydrogen Ion + CL(12:0/14:1(11Z)/20:1(11Z)/22:0); catalyst: Cardiolipin synthase (CMP-forming) (CRD1); EC 2.7.8.41
10. CL(12:0/14:1(11Z)/20:1(11Z)/22:0) => CL(12:0/14:1(11Z)/20:1(11Z)/22:0) (the change is not specified)
11. CL(12:0/14:1(11Z)/20:1(11Z)/22:0) => 1-MLCL(0:0/16:0/16:0/16:0); catalyst: lipase Cldp1 (CENPK1137D_3078)
12. 1-MLCL(0:0/16:0/16:0/16:0) => 2-MLCL(16:0/16:0/16:0/0:0)
13. 2-MLCL(16:0/16:0/16:0/0:0) => 2-MLCL(16:0/16:0/16:0/0:0) (the change is not specified)
14. 2-MLCL(16:0/16:0/16:0/0:0) => CL(12:0/14:1(11Z)/20:1(11Z)/22:0); catalyst: transacylase Taz1p (CENPK1137D_1833)

Proteins
Glycerol-3-phosphate O-acyltransferase 2 (GPT2, P36148); Glycerol-3-phosphate O-acyltransferase 1 (SCT1, P32784); acyl-CoA:lyso-phospholipid acyltransferase (ALE1, Q08548); Probable 1-acyl-sn-glycerol-3-phosphate acyltransferase (SLC1, P33333); Lipase 4 (TGL4, P36165); Lysophosphatidic acid:oleoyl-CoA acyltransferase 1 (LOA1, Q06508); Lipase 5 (TGL5, Q12043); CDP-diacylglycerol--glycerol-3-phosphate 3-phosphatidyltransferase (PGS1, P25578); Phosphatidate cytidylyltransferase, mitochondrial (TAM41, P53230); Phosphatidylglycerophosphatase GEP4, mitochondrial (GEP4, P38812); Protein UPS1, mitochondrial (UPS1, Q05776); Mitochondrial distribution and morphology protein 34 (MDM34, P53083); Phosphatidate cytidylyltransferase (CDS1, P38221); Mitochondrial distribution and morphology protein 35 (MDM35, O60200); Maintenance of mitochondrial morphology protein 1 (MMM1, P41800); Mitochondrial distribution and morphology protein 10 (MDM10, P18409); Mitochondrial distribution and morphology protein 12 (MDM12, Q92328); Cardiolipin synthase (CMP-forming) (CRD1, Q07560); lipase Cldp1 (CENPK1137D_3078, N1P9W4); transacylase Taz1p (CENPK1137D_1833, N1NWI7)

Metabolites
(2E)-Hexadecenoyl-CoA; 1-MLCL(0:0/16:0/16:0/16:0); 1-palmitoylglycerol 3-phosphate; 2-MLCL(16:0/16:0/16:0/0:0); CDP-DG(12:0/14:1(11Z)); CDP-DG(20:1(11Z)/22:0); CL(12:0/14:1(11Z)/20:1(11Z)/22:0); Coenzyme A; Cytidine monophosphate; Cytidine triphosphate; Glycerol 3-phosphate; Glycerone phosphate; Hydrogen Ion; NADP; NADPH; PA(12:0/14:1(11Z)); PG(16:0/16:0); PGP(16:0/16:0); Palmityl-CoA; Phosphate; Pyrophosphate; Water

References
PMID 8196651, PMID 7961476, PMID 15210723, PMID 7476212, PMID 8789261, PMID 9169874, PMID 11544256, PMID 8196765, PMID 24374639, PMID 7608137, PMID 1332308, PMID 8972579, PMID 8203164